Glucosinolate biosynthesis in an organism or community that the file does not name
Subsystem of 267671.5.cop (O2U/Lepto-Gluc-Metab), a genome-scale metabolic model of an organism or community that the file does not name. It holds 6 reactions and 1 gene.
The model file names no subsystems; reactions are grouped by the subsystem or pathway that their identifiers have in BiGG, VMH, KEGG or MetaCyc, so a group may be only a fragment of its pathway.
Gene identifiers with a prefix, such as lil:LA_2095, appear to be sequence matches in KEGG and can belong to other species.

- 2-(2'-Methylthio)ethylmalate ⇌ 3-(2'-Methylthio)ethylmalate in the cytosol. 2-(2'-methylthio)ethylmalate hydroxymutase (EC 5.4.4.-), encoded by lil:LA_2095.
- 2-(7'-Methylthio)heptylmalate ⇌ 3-(7'-Methylthio)heptylmalate in the cytosol. 2-(3'-methylthio)heptylmalate hydroxymutase (EC 5.4.4.-), encoded by lil:LA_2095.
- 2-(4'-Methylthio)butylmalate ⇌ 3-(4'-Methylthio)butylmalate in the cytosol. 2-(3'-methylthio)butylmalate hydroxymutase (EC 5.4.4.-), encoded by lil:LA_2095.
- 2-(5'-Methylthio)pentylmalate ⇌ 3-(5'-Methylthio)pentylmalate in the cytosol. 2-(3'-methylthio)pentylmalate hydroxymutase (EC 5.4.4.-), encoded by lil:LA_2095.
- 2-(6'-Methylthio)hexylmalate ⇌ 3-(6'-Methylthio)hexylmalate in the cytosol. 2-(3'-methylthio)hexylmalate hydroxymutase (EC 5.4.4.-), encoded by lil:LA_2095.
- 2-(3'-Methylthio)propylmalate ⇌ 3-(3'-Methylthio)propylmalate in the cytosol. 2-(3'-methylthio)propylmalate hydroxymutase (EC 5.4.4.-), encoded by lil:LA_2095.